One subsystem of AGORA2 Escherichia coli DEC5D, a genome-scale metabolic model of Escherichia coli DEC5D, version 2.01: 35 reactions and 72 genes.

- H2O + S-(2-Hydroxyacyl)glutathione <-> 2-Hydroxy carboxylate + Reduced glutathione in the cytosol. S-(2-Hydroxyacyl)glutathione hydrolase, encoded by WP_000286494.1.
- Reduced glutathione + methylglyoxal -> (R)-S-lactoylglutathionate(1-) in the cytosol. Lactoylglutathione Lyase (EC 4.4.1.5), encoded by BB99_RS13040 or WP_001237796.1.
- H2O + (R)-S-lactoylglutathionate(1-) -> Reduced glutathione + H+ + D-lactate in the cytosol. Hydroxyacylglutathione Hydrolase (EC 3.1.2.6), encoded by (BB99_RS20785 or WP_001052715.1) or WP_000286494.1.
- 2 Ferricytochrome c + D-lactate -> 2 Ferrocytochrome C + 2 H+ + Pyruvate in the cytosol. D-Lactate dehydrogenase irreversible (EC 1.1.2.4, 1.1.2.5), encoded by BB99_RS10535 or WP_000097369.1 or BB99_RS14355.
- 2-Oxobutanoate + H+ + Pyruvate -> (S)-2-Aceto-2-hydroxybutanoate + CO2 in the cytosol. 2-aceto-2-hydroxybutanoate synthase (EC 2.2.1.6), encoded by WP_000751612.1 or WP_000168421.1.
- Propanal + Pyruvate <-> 4-Hydroxy-2-oxohexanoate in the cytosol. 4-hydroxy-2-oxohexanoate pyruvate-lyase (propanal-forming), encoded by WP_001013523.1 or BB99_RS19875.
- D-lactate + NAD+ <-> H+ + NADH + Pyruvate in the cytosol. D-Lactate Dehydrogenase (EC 1.1.1.28), encoded by (WP_000097369.1 or BB99_RS14355 or BB99_RS10535) or (BB99_RS10535 or BB99_RS14355 or WP_000097369.1).
- CoA + Pyruvate -> Acetyl-CoA + Formate in the cytosol. pyruvate formate lyase (EC 2.3.1.54), encoded by (BB99_RS27190 or BB99_RS01785 or BB99_RS17210 or BB99_RS05650) or (BB99_RS16805 or BB99_RS17205 or BB99_RS01780).
- Acetaldehyde + CoA + NAD+ <-> Acetyl-CoA + H+ + NADH in the cytosol. acetaldehyde dehydrogenase (acetylating) (EC 1.2.1.10), encoded by BB99_RS15160 or WP_000044300.1 or BB99_RS09045.
- Acetyl-CoA + Carboxybiotin-carboxyl-carrier protein -> Holocarboxylase (biotin covalent bound to Lys residue of apoC) + Malonyl-CoA in the cytosol. Acetyl-CoA:carbon-dioxide ligase (ADP-forming) (EC 6.4.1.2), encoded by BB99_RS20920 and BB99_RS09645.
- Acetyl-CoA + CO2 + Reduced ferredoxin <-> CoA + Oxidized ferredoxin + H+ + Pyruvate in the cytosol. Pyruvate-flavodoxin oxidoreductase (EC 1.2.7.-) (EC 1.2.7.1), encoded by BB99_RS14365.
- H2O + Pyruvate + Ubiquinone-8 -> Acetate + CO2 + Ubiquinol-8 in the cytosol. pyruvate oxidase (EC 1.2.2.2), encoded by BB99_RS16945.
- Acetate + ATP <-> Acetyl phosphate + ADP in the cytosol. acetate kinase (EC 2.7.2.1), encoded by (BB99_RS09745 or BB99_RS05645 or WP_000095707.1) or BB99_RS05645.
- Acetyl phosphate + H2O -> Acetate + H+ + phosphate in the cytosol. acylphosphatase (2) (EC 3.6.1.7), encoded by BB99_RS16480.
- Acetate + Diphosphate -> Acetyl phosphate + phosphate in the cytosol. Pyrophosphate:acetate phosphotransferase, encoded by BB99_RS19040 or WP_000661633.1 or WP_000855396.1 or WP_000038002.1 or BB99_RS20040.
- Acetyl-CoA + phosphate <-> Acetyl phosphate + CoA in the cytosol. phosphotransacetylase (EC 2.3.1.8), encoded by BB99_RS09740 or WP_000582946.1 or WP_000086713.1.
- H+ + O2 + phosphate + Pyruvate -> Acetyl phosphate + CO2 + Hydrogen peroxide in the cytosol. pyruvate oxidase (EC 1.2.3.3), encoded by WP_000815358.1.
- Formate + H+ -> CO2 + Hydrogen in the cytosol. Formate-hydrogen lyase (EC 1.2.1.2, 1.12.1.2), no gene assigned.
- D-lactate + Ubiquinone-8 -> Pyruvate + Ubiquinol-8 in the cytosol. D-lactate dehydrogenase (EC 1.1.2.4), encoded by BB99_RS10535 or WP_000097369.1 or BB99_RS14355.
- Aminoacetaldehyde + H2O + NAD+ <-> Glycine + 2 H+ + NADH in the cytosol. aldehyde dehydrogenase (aminoacetaldehyde, nad[c]) (EC 1.2.1.3), encoded by WP_000048659.1 or WP_001075659.1 or WP_001359414.1 or WP_000115947.1 or WP_000153502.1.
- (R)-Acetoin <-> (S)-Acetoin in the cytosol. (R)-Acetoin racemase, encoded by WP_000816280.1 or BB99_RS04510.
- CO2 + NADH + Succinyl-CoA -> 2-Oxoglutarate + CoA + NAD+ in the cytosol. 2-Oxogluterate synthase (EC 1.2.4.2, 1.8.1.4, 2.3.1.61), encoded by BB99_RS17900 or BB99_RS17895.
- D-Glyceraldehyde + H+ + NADH <-> Glycerol + NAD+ in the cytosol. alcohol dehydrogenase (glycerol) (EC 1.1.1.1), encoded by (WP_000304427.1 or WP_001419275.1 or WP_014640535.1 or BB99_RS15160 or BB99_RS22425 or BB99_RS20010 or BB99_RS13965 or BB99_RS03325) or WP_001186359.1.
- (S)-lactaldehyde + NAD+ -> H+ + methylglyoxal + NADH in the cytosol. Alcohol Dehydrogenase (L-Lactaldehyde) (EC 1.1.1.21, 1.1.1.6), encoded by WP_001186359.1.
- H2O + (S)-lactaldehyde + NAD+ -> 2 H+ + L-lactate + NADH in the cytosol. Lactaldehyde Dehydrogenase (EC 1.2.1.22), encoded by BB99_RS03335 or BB99_RS14270.
- L-lactate -> Acetaldehyde + Formate in the cytosol. S lactate acetaldehyde lyase formate forming, encoded by BB99_RS21915.
- 2 Ferricytochrome c + L-lactate -> 2 Ferrocytochrome C + 2 H+ + Pyruvate in the cytosol. L-Lactate dehydrogenase, irreversible, encoded by BB99_RS03195.
- L-lactate + Ubiquinone-8 -> Pyruvate + Ubiquinol-8 in the cytosol. L-Lactate dehydrogenase (ubiquinone) (EC 1.1.2.3), encoded by BB99_RS03195.
- L-lactate + Menaquinone 8 -> Menaquinol 8 + Pyruvate in the cytosol. L-Lactate dehydrogenase (menaquinone) (EC 1.1.2.3), encoded by BB99_RS03195.
- glycolaldehyde + H+ + NADH <-> 1,2-Ethanediol + NAD+ in the cytosol. Lactaldehyde reductase (glycolaldehyde), encoded by BB99_RS07440 or WP_000013588.1.
- L-malate + NADP+ -> CO2 + NADPH + Pyruvate in the cytosol. Malic Enzyme (NADP) (EC 1.1.1.40), encoded by BB99_RS09005.
- glycerone + Phosphoenolpyruvate -> Dihydroxyacetone phosphate + Pyruvate in the cytosol. Dihydroxyacetone phosphotransferase (EC 2.7.1.121), encoded by BB99_RS15370 or BB99_RS15370 or BB99_RS15370 or BB99_RS15365 or BB99_RS15370 or BB99_RS15360.
- Dihydroxyacetone phosphate -> methylglyoxal + phosphate in the cytosol. Methylglyoxal Synthase (EC 4.2.3.3), encoded by WP_000424181.1 or BB99_RS16510.
- CO2 + H2O + Phosphoenolpyruvate -> H+ + Oxaloacetate + phosphate in the cytosol. phosphoenolpyruvate carboxylase (EC 4.1.1.31), encoded by WP_001005582.1 or BB99_RS01760.
- Oxaloacetate + Diphosphate -> CO2 + Phosphoenolpyruvate + phosphate in the cytosol. Pyrophosphate:oxaloacetate carboxy-lyase (transphosphorylating), encoded by WP_000122080.1 or BB99_RS06900.

Subsystem: Pyruvate metabolism